AGORA2 Escherichia coli 89 0511: Histidine metabolism
Organism: Escherichia coli 89 0511
17 reactions and 21 genes.

- ATP + 5-Phospho-alpha-D-ribose 1-diphosphate → Diphosphate + 1-(5-Phosphoribosyl)-ATP in the cytosol. ATP phosphoribosyltransferase (EC 2.4.2.17), encoded by 1005399.3.2655_1.peg. MetaNetX MNXR68424.
- H2O + 1-(5-Phosphoribosyl)-ATP → H+ + Diphosphate + 1-(5-Phosphoribosyl)-AMP in the cytosol. phosphoribosyl-ATP pyrophosphatase (EC 3.6.1.31), encoded by 1005399.3.2662_5_4.peg. MetaNetX MNXR4426.
- H2O + 1-(5-Phosphoribosyl)-AMP → 1-(5-Phosphoribosyl)-5-[(5-phosphoribosylamino)methylideneamino]imidazole-4-carboxamide in the cytosol. phosphoribosyl-AMP cyclohydrolase (EC 3.5.4.19), encoded by 1005399.3.2662_5_4.peg. MetaNetX MNXR4424.
- 1-(5-Phosphoribosyl)-5-[(5-phosphoribosylamino)methylideneamino]imidazole-4-carboxamide ⇌ 5-[(5-phospho-1-deoxyribulos-1-ylamino)methylideneamino]-1-(5-phosphoribosyl)imidazole-4-carboxamide in the cytosol. 1-(5-phosphoribosyl)-5-[(5-phosphoribosylamino)methylideneamino)imidazole-4-carboxamide isomerase (EC 5.3.1.16), encoded by 1005399.3.2660_6.peg. MetaNetX MNXR4439.
- L-glutamine + 5-[(5-phospho-1-deoxyribulos-1-ylamino)methylideneamino]-1-(5-phosphoribosyl)imidazole-4-carboxamide → 5-Amino-1-(5-Phospho-D-ribosyl)imidazole-4-carboxamide + D-erythro-1-(Imidazol-4-yl)glycerol 3-phosphate + L-glutamate + H+ in the cytosol. Imidazole-glycerol-3-phosphate synthase (EC 2.4.2.-), encoded by 1005399.3.2659_7.peg. MetaNetX MNXR31741.
- D-erythro-1-(Imidazol-4-yl)glycerol 3-phosphate → H2O + 3-(Imidazol-4-yl)-2-oxopropyl phosphate in the cytosol. imidazoleglycerol-phosphate dehydratase (EC 4.2.1.19), encoded by 1005399.3.2658_11_8.peg. MetaNetX MNXR3090.
- 2-Oxoglutarate + L-Histidinol phosphate ⇌ L-glutamate + 3-(Imidazol-4-yl)-2-oxopropyl phosphate in the cytosol. Histidinol-phosphate aminotransferase (EC 2.6.1.9), encoded by 1005399.3.2657_9.peg. MetaNetX MNXR31722.
- N-Formimidoyl-L-glutamate + H2O + H+ → Formamide + L-glutamate in the cytosol. formimidoylglutamase (EC 3.5.3.8), encoded by BE19_RS02375. MetaNetX MNXR33152.
- H2O + L-Histidinol phosphate → L-Histidinol + phosphate in the cytosol. histidinol-phosphatase (EC 3.1.3.15), encoded by 1005399.3.2658_11_8.peg. MetaNetX MNXR2969.
- H2O + L-Histidinol + 2 NAD+ → 3 H+ + L-histidine + 2 NADH in the cytosol. histidinol dehydrogenase (EC 1.1.1.23), encoded by 1005399.3.2656_15.peg. MetaNetX MNXR2968.
- L-histidine → Ammonium + Urocanate in the cytosol. Histidase (EC 4.3.1.3), encoded by WP_001301840.1 or BE19_RS29060. MetaNetX MNXR83116.
- H+ + L-histidine → CO2 + Histamine in the cytosol. Histidine Decarboxylase (EC 4.1.1.22, 4.1.1.28), encoded by WP_001005582.1 or BE19_RS02760. Rhea 20843; KEGG R01167; MetaNetX MNXR100581.
- L-Histidinol + NAD+ ⇌ H+ + L-Histidinal + NADH in the cytosol. L-histidinol:NAD+ oxidoreductase, encoded by (WP_001302028.1 or BE19_RS12200) or (BE19_RS12200 or WP_001302028.1). MetaNetX MNXR58251.
- H2O + L-Histidinal + NAD+ → 2 H+ + L-histidine + NADH in the cytosol. L-histidinal:NAD+ oxidoreductase, encoded by (BE19_RS12200 or WP_001302028.1) or (WP_001302028.1 or BE19_RS12200). MetaNetX MNXR59227.
- H2O + imidazole-4-acetaldehyde + NAD+ → 2 H+ + imidazol-4-ylacetate + NADH in the cytosol. Imidazole Acetaldeyde Dehydrogenase (EC 1.2.1.3), encoded by WP_000115947.1 or WP_001075665.1 or WP_000048659.1 or WP_001301920.1 or WP_000153502.1. Rhea 31062; KEGG R04065; MetaNetX MNXR95745.
- H2O + Indole-3-acetamide → indole-3-acetate + Ammonium in the cytosol. iad[c] amidohydrolase (EC 3.5.1.4), encoded by BE19_RS23235. MetaNetX MNXR81679.
- H2O + N-Formyl-L-aspartate ⇌ L-aspartate + Formate in the cytosol. N-Formyl-L-aspartate amidohydrolase, encoded by BE19_RS13670.

Genes: 1005399.3.2655_1.peg, BE19_RS02375, WP_001301840.1, BE19_RS29060, WP_001005582.1, BE19_RS02760, 1005399.3.2656_15.peg, WP_001302028.1, BE19_RS12200, 1005399.3.2658_11_8.peg, 1005399.3.2657_9.peg, 1005399.3.2659_7.peg, WP_000115947.1, WP_001075665.1, WP_000048659.1, WP_001301920.1, WP_000153502.1, BE19_RS23235, BE19_RS13670, 1005399.3.2662_5_4.peg, 1005399.3.2660_6.peg